EMBL GEMs Aureimonas ureilytica DSM 18598 NBRC 106430: Reactions with no subsystem
Organism: Aureimonas ureilytica DSM 18598 NBRC 106430
20 reactions and 12 genes.

1. Alcohol dehydrogenase (propanol) (ALCD3), EC 1.1.1.202
   NAD+ + 1-Propanol ⇌ H+ + NADH + Propanal  (cytosol)
   Genes: WP_026358217.1

2. Arsenate reductase (thioredoxin) (ASR2), EC 1.20.4.4
   Arsenate + Reduced thioredoxin → Arsenite + H2O + Oxidized thioredoxin  (cytosol)

3. NAD(P)H-flavin oxidoreductase (FLDO), EC 1.5.1.39
   Reduced FMN + NADP+ → FMN + H+ + NADPH  (cytosol)
   Genes: WP_019996310.1

4. Glutaredoxin reductase (GRXR), EC 1.8.4.2
   Glutaredoxin (oxidized) + 2 Reduced glutathione → Glutaredoxin (reduced) + Oxidized glutathione  (cytosol)
   Genes: WP_019998478.1 or WP_026358420.1

5. SCYSSL (SCYSSL_1)
   2 Reduced glutathione + S-Sulfo-L-cysteine ⇌ L-Cysteine + Oxidized glutathione + H+ + Sulfite  (cytosol)

6. Biomass reaction (Growth)
   0.000215957 10-Formyltetrahydrofolate + 0.497466 L-Alanine + 0.000215957 S-Adenosyl-L-methionine + 0.286451 L-Arginine + 0.233442 L-Asparagine + 0.233442 L-Aspartate + 52.4155 ATP + 0.00504062 Calcium + 0.00504062 Chloride + 0.000557809 CoA + 9.68419e-05 Co2+ + 0.129292 CTP + 0.000686609 Cu2+ + 0.0886878 L-Cysteine + 0.0253397 DATP + 0.0261638 DCTP + 0.0261638 DGTP + 0.0253397 DTTP + 0.000215957 FAD + 0.00650293 Fe2+ + 0.00756142 Fe3+ + 0.254849 L-Glutamine + 0.254849 L-Glutamate + 0.59329 Glycine + 0.208303 GTP + 47.0666 H2O + 0.0917461 L-Histidine + 0.281354 L-Isoleucine + 0.189029 Potassium + 0.436303 L-Leucine + 0.332324 L-Lysine + 0.148832 L-Methionine + 0.00840103 Magnesium + 0.000215957 5,10-Methylenetetrahydrofolate + 0.000669178 Mn2+ + 9.68419e-05 Menaquinol 8 + 0.00177318 NAD+ + 0.000432883 NADP+ + 0.179414 L-Phenylalanine + 0.214074 L-Proline + 0.000215957 Pyridoxal 5'-phosphate + 0.000215957 Riboflavin + 0.208977 L-Serine + 0.004201 Sulfate + 0.000215957 5,6,7,8-Tetrahydrofolate + 0.000215957 Thiamine diphosphate + 0.245675 L-Threonine + 0.0550478 L-Tryptophan + 0.133541 L-Tyrosine + 0.0968419 Undecaprenyl-diphospho-N-acetylmuramoyl-(N-acetylglucosamine)-L-ala-D-glu-meso-2,6-diaminopimeloyl-D-ala-D-ala + 0.139553 UTP + 0.409798 L-Valine + 0.000330231 Zinc → 52.2462 ADP + 52.2462 H+ + 52.242 Phosphate + 0.749462 Diphosphate  (cytosol)

7. 3 hydroxyacyl CoA dehydrogenase  acetoacetyl CoA (HACD1_2)
   Acetoacetyl-CoA + H+ + NADH ⇌ NAD+ + S 3 Hydroxybutyryl CoA  (cytosol)
   Genes: WP_019995830.1

8. 3 hydroxyacyl CoA dehydratase  3 hydroxybutanoyl CoA (ECOAH1_2)
   S 3 Hydroxybutyryl CoA ⇌ Crotonoyl-CoA + H2O  (cytosol)

9. Acetohydroxy acid isomeroreductase (KARA1i), EC 1.1.1.86
   (S)-2-Acetolactate + H+ + NADPH → (R)-2,3-Dihydroxy-3-methylbutanoate + NADP+  (cytosol)
   Genes: WP_019996385.1

10. 3-ketoacyl-CoA thiolase (KAT2), EC 2.3.1.9
   3-Oxohexanoyl-CoA + CoA → Acetyl-CoA + Butanoyl-CoA  (cytosol)
   Genes: WP_019997059.1 or WP_019997195.1

11. Hydroxymethylglutaryl CoA synthase (ir) (HMGCOASi), EC 2.3.3.10
   Acetoacetyl-CoA + Acetyl-CoA + H2O → CoA + H+ + Hydroxymethylglutaryl CoA  (cytosol)

12. 3-ketoacyl-CoA thiolase (KAT3), EC 2.3.1.9
   3-Oxooctanoyl-CoA + CoA → Acetyl-CoA + Hexanoyl-CoA (n-C6:0CoA)  (cytosol)
   Genes: WP_019997059.1

13. 3-ketoacyl-CoA thiolase (KAT4), EC 2.3.1.9
   3-Oxodecanoyl-CoA + CoA → Acetyl-CoA + Octanoyl-CoA (n-C8:0CoA)  (cytosol)
   Genes: WP_019997059.1

14. 3-ketoacyl-CoA thiolase (KAT5), EC 2.3.1.9
   3-Oxododecanoyl-CoA + CoA → Acetyl-CoA + Decanoyl-CoA (n-C10:0CoA)  (cytosol)
   Genes: WP_019997059.1

15. 3-ketoacyl-CoA thiolase (KAT6), EC 2.3.1.9
   3-Oxotetradecanoyl-CoA + CoA → Acetyl-CoA + Dodecanoyl-CoA (n-C12:0CoA)  (cytosol)
   Genes: WP_019997059.1

16. 3-ketoacyl-CoA thiolase (KAT7), EC 2.3.1.9
   3-Oxohexadecanoyl-CoA + CoA → Acetyl-CoA + Tetradecanoyl-CoA (n-C14:0CoA)  (cytosol)
   Genes: WP_019997059.1

17. Phosphoglycerate kinase (PGK_1)
   3-Phospho-D-glyceroyl phosphate + ADP ⇌ 3-Phospho-D-glycerate + ATP  (cytosol)
   Genes: WP_019996564.1

18. Phosphoglycerate mutase (PGM_1), EC 5.4.2.12
   3-Phospho-D-glycerate ⇌ D-Glycerate 2-phosphate  (cytosol)
   Genes: WP_019997046.1

19. Succinyldiaminopimelate transaminase (SDPTAi), EC 2.6.1.17
   L-Glutamate + N-Succinyl-2-L-amino-6-oxoheptanedioate → 2-Oxoglutarate + N-Succinyl-LL-2,6-diaminoheptanedioate  (cytosol)
   Genes: WP_019998199.1

20. Xylose isomerase (XYLI2i), EC 5.3.1.5
   D-Fructose → D-Glucose  (cytosol)
   Genes: WP_019995944.1

Genes: WP_026358217.1, WP_019996310.1, WP_019998478.1, WP_026358420.1, WP_019995830.1, WP_019996385.1, WP_019997059.1, WP_019997195.1, WP_019996564.1, WP_019997046.1, WP_019998199.1, WP_019995944.1